One subsystem of KBase model GCF_000317975.2, a genome-scale metabolic model of Carnobacterium maltaromaticum LMA28: 3 reactions and 6 genes.
The model file names no subsystems; reactions are grouped by the subsystem or pathway that their identifiers have in BiGG, VMH, KEGG or MetaCyc, so a group may be only a fragment of its pathway.

- ATP + D-fructose-1-phosphate ⇌ ADP + H+ + D-fructose-1,6-bisphosphate in the cytosol. ATP:D-fructose-1-phosphate 6-phosphotransferase (EC 2.7.1.56), encoded by BN424_RS09310 and BN424_RS11710.
- D-fructose-1-phosphate ⇌ Glycerone-phosphate + D-Glyceraldehyde in the cytosol. D-Fructose 1-phosphate D-glyceraldehyde-3-phosphate-lyase (EC 4.1.2.13), encoded by BN424_RS00885 and BN424_RS10840.
- D-mannose-6-phosphate ⇌ D-Mannose1-phosphate in the cytosol. D-Mannose 6-phosphate 1,6-phosphomutase (EC 5.4.2.8), encoded by BN424_RS12695 and BN424_RS05155.

Subsystem: Fructose and mannose metabolism